One subsystem of AGORA2 Staphylococcus aureus KLT6, a genome-scale metabolic model of Staphylococcus aureus KLT6, version 2.01: 5 reactions and 4 genes.

1. Propanoate:CoA ligase (AMP-forming) irreversible
   ATP + proton + Propionate -> Propinol adenylate + Diphosphate  (cytosol)
   Genes: H059_RS1000000217745

2. Propinol Adenylate:Coa Ligase (AMP-Forming) Ec:6.2.1.17 Ec:6.2.1.1
   Propinol adenylate + Coenzyme A <-> AMP + proton + Propanoyl-CoA  (cytosol)
   Genes: H059_RS1000000217745

3. ATP:(R)-Glycerate 3-Phosphotransferase Ec:2.7.1.31
   ATP + D-glycerate -> 3-Phospho-D-glycerate + ADP + proton  (cytosol)
   Genes: H059_RS1000000213085 or H059_RS1000000220900

4. Isocitrate:NADP+ Oxidoreductase (Decarboxylating) Ec:1.1.1.42
   Isocitrate + Nicotinamide adenine dinucleotide phosphate <-> oxalatosuccinate(3-) + proton + Nicotinamide adenine dinucleotide phosphate - reduced  (cytosol)
   Genes: H059_RS1000000217530

5. Oxalosuccinate:NADP+ Oxidoreductase (Decarboxylating) Ec:1.1.1.42
   oxalatosuccinate(3-) + proton -> 2-Oxoglutarate + Carbon dioxide  (cytosol)
   Genes: H059_RS1000000217530

Genes: H059_RS1000000217530, H059_RS1000000217745, H059_RS1000000213085, H059_RS1000000220900

Subsystem: Unassigned